1262788.0 (lanl/friendlyNets): genome-scale metabolic model of Clostridium sp. CAG:269
File 1262788.0.xml in the GitHub repository lanl/friendlyNets.

The model has 677 reactions, 721 metabolites and 248 genes. Metabolites by compartment: cytosol 637, extracellular space 84.
The model file names no subsystems; reactions are grouped by the subsystem or pathway that their identifiers have in BiGG, VMH, KEGG or MetaCyc, so a group may be only a fragment of its pathway.

Subsystems (reactions, genes):
- Reactions with no subsystem: 222, 141
- Transport: 88, 11
- Exchange and demand reactions: 87, 0
- Pyrimidine metabolism: 31, 11
- Purine metabolism: 30, 15
- Fatty acid biosynthesis: 30, 11
- Porphyrin and chlorophyll metabolism: 16, 1
- Glycolysis / Gluconeogenesis: 10, 18
- Ubiquinone and other terpenoid-quinone biosynthesis: 10, 0
- Terpenoid backbone biosynthesis: 9, 1
- biotin biosynthesis I: 9, 4
- Amino sugar and nucleotide sugar metabolism: 8, 9
- Peptidoglycan biosynthesis: 6, 4
- Glycine, serine and threonine metabolism: 6, 3
- Alanine, aspartate and glutamate metabolism: 6, 3
- One carbon pool by folate: 6, 3
- Propanoate metabolism: 5, 8
- Streptomycin biosynthesis: 4, 4
- Cysteine and methionine metabolism: 4, 6
- Starch and sucrose metabolism: 4, 2
- Carbon fixation in photosynthetic organisms: 4, 4
- Pentose phosphate pathway: 4, 5
- Lysine biosynthesis: 4, 3
- Nicotinate and nicotinamide metabolism: 4, 1
- Fructose and mannose metabolism: 3, 2
- Glycerophospholipid metabolism: 3, 1
- D-Glutamine and D-glutamate metabolism: 3, 3
- Biotin metabolism: 3, 0
- ubiquinol-8 biosynthesis (eukaryotic): 3, 0
- glycine biosynthesis II: 3, 0
- mevalonate pathway III (archaea): 3, 0
- Methane metabolism: 2, 3
- Taurine and hypotaurine metabolism: 2, 3
- Galactose metabolism: 2, 2
- D-Alanine metabolism: 2, 3
- enterobacterial common antigen biosynthesis: 2, 2
- Thiamine metabolism: 2, 4
- long-chain fatty acid activation: 2, 3
- superpathway of chorismate metabolism: 2, 0
- Riboflavin metabolism: 2, 0
- glycine betaine biosynthesis IV (from glycine): 2, 0
- Pentose and glucuronate interconversions: 1, 1
- (aminomethyl)phosphonate degradation: 1, 2
- Phenylalanine metabolism: 1, 1
- L-lysine biosynthesis I: 1, 1
- rubber biosynthesis: 1, 1
- Pantothenate and CoA biosynthesis: 1, 1
- Glutathione metabolism: 1, 2
- Butanoate metabolism: 1, 3
- Sulfur metabolism: 1, 1
- Glycerolipid metabolism: 1, 1
- Lipopolysaccharide biosynthesis: 1, 1
- 9-decynoate biosynthesis: 1, 1
- sedoheptulose bisphosphate bypass: 1, 1
- Pyruvate metabolism: 1, 1
- glycogen degradation I: 1, 1
- Nitrogen metabolism: 1, 0
- Arginine and proline metabolism: 1, 0
- Lysine degradation: 1, 0
- Valine, leucine and isoleucine biosynthesis: 1, 0
- Tryptophan metabolism: 1, 0
- L-lysine degradation VII: 1, 0
- Fatty Acid Degradation: 1, 0
- poly(ribitol phosphate) wall teichoic acid biosynthesis I (B. subtilis): 1, 0
- Synthesis and degradation of ketone bodies: 1, 0
- choline-O-sulfate degradation: 1, 0
- trehalose biosynthesis I: 1, 0
- pyridoxal 5'-phosphate biosynthesis II: 1, 0
- mixed acid fermentation: 1, 0
- ATP biosynthesis: 1, 0

Biomass reaction biomass: 0.00719528 Siroheme + 0.00719528 Calomide + 0.00719528 Mn2+ + 0.00719528 FAD + 0.0544956 L-Tryptophan + 0.0251172 Phosphatidylglycerol dioctadecanoyl + 0.00719528 Sulfate + 0.00309563 Stearoyllipoteichoic acid (n=24), linked, glucose substituted + 0.0251172 phosphatidylethanolamine dioctadecanoyl + 0.00719528 Fe2+ + 0.193398 L-Arginine + 0.00719528 Heme + 0.00719528 Putrescine + 0.0251172 Stearoylcardiolipin (B. subtilis) + 0.00719528 Spermidine + 0.00719528 TPP + 0.00309563 tcam + 0.00719528 FMN + 0.00719528 K+ + 0.216753 L-Serine + 0.00719528 GSH + 0.00719528 Zn2+ + 0.00309563 Stearoyllipoteichoic acid (n=24), linked, D-alanine substituted + 0.00719528 Cl- + 0.00719528 Riboflavin + 0.00719528 5-Methyltetrahydrofolate + 0.323695 L-Lysine + 0.00719528 Co2+ + 0.00719528 Pyridoxal phosphate + 0.00719528 2-Demethylmenaquinone 8 + 0.0116907 dGTP + 0.00719528 S-Adenosyl-L-methionine + 0.409331 Glycine + 0.176189 L-Phenylalanine + RNA transcription + Protein biosynthesis + 0.161028 L-Proline + 0.00719528 Tetrahydrofolate + 0.0151845 TTP + 0.0424026 GTP + 0.00309563 glycerol teichoic acid (n=45), linked, unsubstituted + 0.11104 L-Tyrosine + 0.186842 L-Threonine + 0.00309563 Stearoyllipoteichoic acid (n=24), linked, unsubstituted + 0.267561 L-Alanine + 0.0261242 CTP + 0.261005 L-Glutamine + 41.2914 ATP + 0.00719528 NADP + 0.056954 L-Cysteine + 0.00719528 BIOT + 0.34746 L-Leucine + 0.00719528 UDP-N-acetylglucosamine + 0.00719528 CoA + 0.00719528 ACP + 0.00309563 Stearoyllipoteichoic acid (n=24), linked, N-acetyl-D-glucosamine + 0.148326 L-Aspartate + 0.00309563 glycerol teichoic acid (n=45), linked, D-ala substituted + 0.00719528 Mg + 0.00309563 Bactoprenyl diphosphate + 0.00719528 NAD + DNA replication + 0.261005 L-Glutamate + 0.00309563 Peptidoglycan polymer (n subunits) + 0.0151845 dATP + 0.00719528 Ca2+ + 0.00719528 Menaquinone 8 + 0.307716 L-Valine + 0.148326 L-Asparagine + 41.257 H+ + 0.0819482 L-Histidine + 0.113498 L-Methionine + 0.0116907 dCTP + 0.270429 L-Isoleucine + 0.0282247 UTP + 0.00719528 fe3 + 0.00719528 10-Formyltetrahydrofolate + 0.00309563 glycerol teichoic acid (n=45), linked, glucose substituted + 0.00719528 Ubiquinone-8 + 0.00719528 Cu2+ => 0.00719528 Cobinamide + 0.00719528 Dimethylbenzimidazole + Biomass + 41.2498 Phosphate + 0.00719528 apo-ACP + 41.257 ADP + 0.0123825 Peptidoglycan polymer (n-1 subunits) + 45.354 H2O + 0.184897 PPi